De Novo Triacylglycerol Biosynthesis TG(18:0/22:4(7Z,10Z,13Z,16Z)/18:3(6Z,9Z,12Z)) (SMP0168731)

Organism: Rattus norvegicus
Category: Metabolite Pathway / Metabolic
Propagated by homology from SMP0018684

Summary
A triglyceride (TG, triacylglycerol, TAG, or triacylglyceride) is an ester derived from glycerol and three fatty acids. Triglycerides are the main constituents of body fat in humans and other animals, as well as vegetable fat. They are also present in the blood to enable the bidirectional transference of adipose fat and blood glucose from the liver, and are a major component of human skin oils. (Wikipedia) De novo biosynthesis of triglycerides is also known as the phosphatidic acid pathway, and it is mainly associated with the liver and adipose tissue. All membrane-localized enzymes are coloured dark green in the image. First, dihydroxyacetone phosphate (or glycerone phosphate) from glycolysis is used by the cytosolic enzyme glycerol-3-phosphate dehydrogenase [NAD(+)] to synthesize sn-glycerol 3-phosphate. Second, the mitochondrial outer membrane enzyme glycerol-3-phosphate acyltransferase esterifies an acyl-group to the sn-1 position of sn-glycerol 3-phosphate to form 1-acyl-sn-glycerol 3-phosphate (lysophosphatidic acid or LPA). The next three steps are localized to the endoplasmic reticulum membrane. The enzyme 1-acyl-sn-glycerol-3-phosphate acyltransferase converts LPA into phosphatidic acid (1,2-diacyl-sn-glycerol 3-phosphate) by esterifying an acyl-group to the sn-2 position of the glycerol backbone. Next, magnesium-dependent phosphatidate phosphatase catalyzes the conversion of phosphatidic acid into diacylglycerol. Last, the enzyme diacylglycerol O-acyltransferase synthesizes triacylglycerol from diacylglycerol and a fatty acyl-CoA.

Reactions among these elements
1. Dihydroxyacetone phosphate + NADH => Glycerol 3-phosphate + NAD; catalysed by Glycerol-3-phosphate dehydrogenase [NAD(+)], cytoplasmic
2. Stearoyl-CoA + Glycerol 3-phosphate => Coenzyme A + LysoPA(18:0/0:0); catalysed by Glycerol-3-phosphate acyltransferase (Gpat2), glycerol-3-phosphate acyltransferase
3. LysoPA(18:0/0:0) + Adrenoyl-CoA => Coenzyme A + PA(18:0/22:4(7Z,10Z,13Z,16Z)); catalysed by 1-Acyl-sn-glycerol-3-phosphate acyltransferase
4. PA(18:0/22:4(7Z,10Z,13Z,16Z)) + Water => DG(18:0/22:4(7Z,10Z,13Z,16Z)/0:0) + Phosphate; catalysed by Phosphatidate phosphatase
5. DG(18:0/22:4(7Z,10Z,13Z,16Z)/0:0) + γ-Linolenoyl-CoA => TG(18:0/22:4(7Z,10Z,13Z,16Z)/18:3(6Z,9Z,12Z)) + Coenzyme A; catalysed by Diacylglycerol O-acyltransferase

Proteins
Glycerol-3-phosphate dehydrogenase [NAD(+)], cytoplasmic (Gpd1, Q5I0F4)

Metabolites
Adrenoyl-CoA; Coenzyme A; DG(18:0/22:4(7Z,10Z,13Z,16Z)/0:0); Dihydroxyacetone phosphate; Glycerol 3-phosphate; Hydrogen Ion; LysoPA(18:0/0:0); NAD; NADH; PA(18:0/22:4(7Z,10Z,13Z,16Z)); Phosphate; Stearoyl-CoA; TG(18:0/22:4(7Z,10Z,13Z,16Z)/18:3(6Z,9Z,12Z)); Water; γ-Linolenoyl-CoA

References
PMID 15057822, PMID 22673903